# Selenocompound metabolism - Wolbachia endosymbiont of Ostrinia furnacalis
KEGG pathway wex00450
Organism: Wolbachia endosymbiont of Ostrinia furnacalis (Prokaryotes > Bacteria > Alphaproteobacteria > Wolbachia)
Projected from a reference pathway through KEGG orthologs, so not all of it need apply to this organism.
Class: Metabolism > Metabolism of other amino acids

Reactions:
L-Selenomethionine => Selenomethionyl-tRNA(Met). ATP + L-Selenomethionine + tRNA(Met) <=> AMP + Diphosphate + Selenomethionyl-tRNA(Met) (R04773, EC 6.1.1.10). Catalysed by methionyl-tRNA synthetase: metG (M1L25_000660).
Selenite => Hydrogen selenide. Hydrogen selenide + 3 NADP+ + 3 H2O <=> Selenite + 3 NADPH + 5 H+ (R03596, EC 1.8.1.9). Catalysed by thioredoxin reductase (NADPH): trxB (M1L25_000632), M1L25_001226.
Methylselenic acid => Methaneselenol. 2 NADPH + 2 H+ + Methylselenic acid <=> 2 NADP+ + 2 H2O + Methaneselenol (R09372, EC 1.8.1.9). Catalysed by thioredoxin reductase (NADPH): trxB, M1L25_001226.

Other genes on the map:
metC (M1L25_000642): cystathionine beta-lyase [K29026; EC 5.1.1.1, 5.1.1.3]
